Pathway: Metabolic pathways - Burkholderia plantarii PG1 (part 2 of 10)
KEGG pathway bgp01100
Organism: Burkholderia plantarii PG1 (Prokaryotes > Bacteria > Betaproteobacteria > Burkholderia)
Projected from a reference pathway through KEGG orthologs, so not all of it need apply to this organism.

Pentose phosphate pathway (Pentose phosphate cycle) (module M00004, complete in this genome)
8. D-Erythrose 4-phosphate + D-Xylulose 5-phosphate <=> D-Fructose 6-phosphate + D-Glyceraldehyde 3-phosphate. D-Fructose 6-phosphate + D-Glyceraldehyde 3-phosphate <=> D-Erythrose 4-phosphate + D-Xylulose 5-phosphate (R01067, EC 2.2.1.1). Catalysed by transketolase: tktA.
9. D-Fructose 6-phosphate <=> alpha-D-Glucose 6-phosphate. alpha-D-Glucose 6-phosphate <=> D-Fructose 6-phosphate (R13199, EC 5.3.1.9). Catalysed by glucose-6-phosphate isomerase: BGL_1c23360.
10. alpha-D-Glucose 6-phosphate <=> beta-D-Glucose 6-phosphate (R02739, EC 5.3.1.9). Catalysed by glucose-6-phosphate isomerase: BGL_1c23360.

Heme biosynthesis, plants and bacteria, glutamate => heme (module M00121, complete in this genome)
1. L-Glutamate <=> L-Glutamyl-tRNA(Glu). tRNA(Glu) + L-Glutamate + ATP <=> L-Glutamyl-tRNA(Glu) + Diphosphate + AMP (R05578, EC 6.1.1.17). Catalysed by glutamyl-tRNA synthetase: BGL_1c25040.
2. L-Glutamyl-tRNA(Glu) <=> (S)-4-Amino-5-oxopentanoate. L-Glutamyl-tRNA(Glu) + NADPH + H+ <=> (S)-4-Amino-5-oxopentanoate + tRNA(Glu) + NADP+ (R04109, EC 1.2.1.70). Catalysed by glutamyl-tRNA reductase: hemA (BGL_1c03900).
3. (S)-4-Amino-5-oxopentanoate <=> 5-Aminolevulinate. 5-Aminolevulinate <=> (S)-4-Amino-5-oxopentanoate (R02272, EC 5.4.3.8). Catalysed by glutamate-1-semialdehyde 2,1-aminomutase: hemL (BGL_1c08160), hemL (BGL_2c17680).
4. 5-Aminolevulinate <=> Porphobilinogen. 2 5-Aminolevulinate <=> Porphobilinogen + 2 H2O (R00036, EC 4.2.1.24). Catalysed by porphobilinogen synthase: hemB (BGL_1c02830).
5. Porphobilinogen <=> Hydroxymethylbilane. 4 Porphobilinogen + H2O <=> Hydroxymethylbilane + 4 Ammonia (R00084, EC 2.5.1.61). Catalysed by hydroxymethylbilane synthase: hemC (BGL_1c29440).
6. Hydroxymethylbilane <=> Uroporphyrinogen III. Hydroxymethylbilane <=> Uroporphyrinogen III + H2O (R03165, EC 4.2.1.75). Catalysed by uroporphyrinogen III methyltransferase / synthase: BGL_1c29430.
7. Uroporphyrinogen III <=> Coproporphyrinogen III. Uroporphyrinogen III <=> Coproporphyrinogen III + 4 CO2 (R03197, EC 4.1.1.37). Catalysed by uroporphyrinogen decarboxylase: hemE (BGL_1c00760).
8. Coproporphyrinogen III <=> Protoporphyrinogen IX. Coproporphyrinogen III + Oxygen <=> Protoporphyrinogen IX + 2 CO2 + 2 H2O (R03220, EC 1.3.3.3). Catalysed by coproporphyrinogen III oxidase: BGL_1c28170. Alternatively: Coproporphyrinogen III + 2 S-Adenosyl-L-methionine <=> Protoporphyrinogen IX + 2 CO2 + 2 L-Methionine + 2 5'-Deoxyadenosine (R06895, EC 1.3.98.3). Catalysed by oxygen-independent coproporphyrinogen III oxidase: hemN1 (BGL_1c07560).
9. Protoporphyrinogen IX <=> Protoporphyrin. Protoporphyrinogen IX + 3 Acceptor <=> Protoporphyrin + 3 Reduced acceptor (R12605, EC 1.3.99.-). Catalysed by protoporphyrinogen IX oxidase: BGL_1c05370.
10. Protoporphyrin <=> Heme. Protoporphyrin + Fe2+ <=> Heme + 2 H+ (R00310, EC 4.98.1.1). Catalysed by protoporphyrin/coproporphyrin ferrochelatase: hemH (BGL_1c06160).

Cobalamin biosynthesis, aerobic, uroporphyrinogen III => precorrin 2 => cobyrinate a,c-diamide (module M00925, complete in this genome)
1. Uroporphyrinogen III <=> Precorrin 2. 2 S-Adenosyl-L-methionine + Uroporphyrinogen III <=> 2 S-Adenosyl-L-homocysteine + Precorrin 2 (R03194, EC 2.1.1.107). Catalysed by uroporphyrin-III C-methyltransferase: cysG (BGL_1c29880), cobA (BGL_2c16830); uroporphyrinogen III methyltransferase / synthase: BGL_1c29430.
2. Precorrin 2 <=> Precorrin 3A. S-Adenosyl-L-methionine + Precorrin 2 <=> S-Adenosyl-L-homocysteine + Precorrin 3A + H+ (R03948, EC 2.1.1.130). Catalysed by precorrin-2/cobalt-factor-2 C20-methyltransferase: cobI (BGL_1c18530).
3. Precorrin 3A <=> Precorrin 3B. Precorrin 3A + Oxygen + NADH + H+ <=> Precorrin 3B + NAD+ + H2O (R05217, EC 1.14.13.83). Catalysed by precorrin-3B synthase: cobG (BGL_1c18550).
4. Precorrin 3B <=> Precorrin 4. S-Adenosyl-L-methionine + Precorrin 3B <=> S-Adenosyl-L-homocysteine + Precorrin 4 (R05180, EC 2.1.1.131). Catalysed by cobalt-precorrin 5A hydrolase / cobalt-factor III methyltransferase / precorrin-3B C17-methyltransferase: cobJ (BGL_1c18520).
5. Precorrin 4 <=> Precorrin 5. S-Adenosyl-L-methionine + Precorrin 4 <=> S-Adenosyl-L-homocysteine + Precorrin 5 (R05181, EC 2.1.1.133). Catalysed by precorrin-4/cobalt-precorrin-4 C11-methyltransferase: cobM (BGL_1c18580).
6. Precorrin 5 <=> Precorrin 6X. Precorrin 6X + Acetate + S-Adenosyl-L-homocysteine <=> Precorrin 5 + S-Adenosyl-L-methionine + H2O (R05219, EC 2.1.1.152). Catalysed by precorrin-6A synthase: BGL_2c13580.
7. Precorrin 6X <=> Precorrin 6Y. Precorrin 6Y + NADP+ <=> Precorrin 6X + NADPH + H+ (R05150, EC 1.3.1.54). Catalysed by precorrin-6A/cobalt-precorrin-6A reductase: cobK (BGL_1c18570).
8. Precorrin 6Y <=> Precorrin 8X. 2 S-Adenosyl-L-methionine + Precorrin 6Y <=> 2 S-Adenosyl-L-homocysteine + Precorrin 8X + CO2 (R05149, EC 2.1.1.132). Catalysed by precorrin-6B C5,15-methyltransferase / cobalt-precorrin-6B C5,C15-methyltransferase: cobL (BGL_1c18560).
9. Precorrin 8X <=> Hydrogenobyrinate (R05177, EC 5.4.99.61). Catalysed by precorrin-8X/cobalt-precorrin-8 methylmutase: cobH (BGL_1c18540).
10. Hydrogenobyrinate <=> Hydrogenobyrinate a,c diamide. Hydrogenobyrinate + 2 L-Glutamine + 2 ATP + 2 H2O <=> Hydrogenobyrinate a,c diamide + 2 Orthophosphate + 2 L-Glutamate + 2 ADP (R05224, EC 6.3.5.9). Catalysed by cobyrinic acid a,c-diamide synthase: cobB (BGL_1c18320).
11. Hydrogenobyrinate a,c diamide <=> Cob(II)yrinate a,c diamide. Hydrogenobyrinate a,c diamide + Cobalt ion + ATP + H2O <=> Cob(II)yrinate a,c diamide + Orthophosphate + ADP + H+ (R05227, EC 6.6.1.2). Catalysed by cobaltochelatase CobN: cobN (BGL_1c18360); cobaltochelatase CobS: BGL_2c03530; cobaltochelatase CobT: BGL_2c03520.

Histidine biosynthesis, PRPP => histidine (module M00026, complete in this genome)
1. 5-Phospho-alpha-D-ribose 1-diphosphate <=> 1-(5-Phospho-D-ribosyl)-ATP. 1-(5-Phospho-D-ribosyl)-ATP + Diphosphate <=> ATP + 5-Phospho-alpha-D-ribose 1-diphosphate (R01071, EC 2.4.2.17). Catalysed by ATP phosphoribosyltransferase: hisG (BGL_1c03240); ATP phosphoribosyltransferase regulatory subunit: BGL_1c22300.
2. 1-(5-Phospho-D-ribosyl)-ATP <=> Phosphoribosyl-AMP. 1-(5-Phospho-D-ribosyl)-ATP + H2O <=> Phosphoribosyl-AMP + Diphosphate (R04035, EC 3.6.1.31). Catalysed by phosphoribosyl-ATP pyrophosphohydrolase: hisE (BGL_1c03330).
3. Phosphoribosyl-AMP <=> 5-(5-Phospho-D-ribosylaminoformimino)-1-(5-phosphoribosyl)-imidazole-4-carboxamide. Phosphoribosyl-AMP + H2O <=> 5-(5-Phospho-D-ribosylaminoformimino)-1-(5-phosphoribosyl)-imidazole-4-carboxamide (R04037, EC 3.5.4.19). Catalysed by phosphoribosyl-AMP cyclohydrolase: hisI (BGL_1c03320).
4. 5-(5-Phospho-D-ribosylaminoformimino)-1-(5-phosphoribosyl)-imidazole-4-carboxamide <=> N-(5'-Phospho-D-1'-ribulosylformimino)-5-amino-1-(5''-phospho-D-ribosyl)-4-imidazolecarboxamide (R04640, EC 5.3.1.16). Catalysed by phosphoribosylformimino-5-aminoimidazole carboxamide ribotide isomerase: hisA (BGL_1c03300).
5. N-(5'-Phospho-D-1'-ribulosylformimino)-5-amino-1-(5''-phospho-D-ribosyl)-4-imidazolecarboxamide <=> D-erythro-1-(Imidazol-4-yl)glycerol 3-phosphate. N-(5'-Phospho-D-1'-ribulosylformimino)-5-amino-1-(5''-phospho-D-ribosyl)-4-imidazolecarboxamide + L-Glutamine <=> D-erythro-1-(Imidazol-4-yl)glycerol 3-phosphate + 1-(5'-Phosphoribosyl)-5-amino-4-imidazolecarboxamide + L-Glutamate (R04558, EC 4.3.2.10). Catalysed by imidazole glycerol-phosphate synthase subunit HisF: hisF (BGL_1c03310); imidazole glycerol-phosphate synthase subunit HisH: hisH (BGL_1c03290).
6. D-erythro-1-(Imidazol-4-yl)glycerol 3-phosphate <=> 3-(Imidazol-4-yl)-2-oxopropyl phosphate. D-erythro-1-(Imidazol-4-yl)glycerol 3-phosphate <=> 3-(Imidazol-4-yl)-2-oxopropyl phosphate + H2O (R03457, EC 4.2.1.19). Catalysed by imidazoleglycerol-phosphate dehydratase: hisB (BGL_1c03270).
7. 3-(Imidazol-4-yl)-2-oxopropyl phosphate <=> L-Histidinol phosphate. L-Histidinol phosphate + 2-Oxoglutarate <=> 3-(Imidazol-4-yl)-2-oxopropyl phosphate + L-Glutamate (R03243, EC 2.6.1.9). Catalysed by histidinol-phosphate aminotransferase: hisC1 (BGL_1c03260), hisC2 (BGL_1c31590), hisC3 (BGL_1c33050), hisC (BGL_2c20570).
8. L-Histidinol phosphate <=> L-Histidinol. L-Histidinol phosphate + H2O <=> L-Histidinol + Orthophosphate (R03013, EC 3.1.3.15). Catalysed by histidinol-phosphatase: BGL_1c06260, BGL_1c11900.
9. L-Histidinol <=> L-Histidinal. L-Histidinol + NAD+ <=> L-Histidinal + NADH + H+ (R03012, EC 1.1.1.23). Catalysed by histidinol dehydrogenase: hisD (BGL_1c03250).
10. L-Histidinal <=> L-Histidine. L-Histidinal + H2O + NAD+ <=> L-Histidine + NADH + H+ (R01163, EC 1.1.1.23). Catalysed by histidinol dehydrogenase: hisD.

Lysine biosynthesis, succinyl-DAP pathway, aspartate => lysine (module M00016, complete in this genome)
1. L-Aspartate <=> 4-Phospho-L-aspartate. ATP + L-Aspartate <=> ADP + 4-Phospho-L-aspartate (R00480, EC 2.7.2.4). Catalysed by aspartate kinase: lysC (BGL_1c25350).
2. 4-Phospho-L-aspartate <=> L-Aspartate 4-semialdehyde. L-Aspartate 4-semialdehyde + Orthophosphate + NADP+ <=> 4-Phospho-L-aspartate + NADPH + H+ (R02291, EC 1.2.1.11). Catalysed by aspartate-semialdehyde dehydrogenase: asd (BGL_2c18060).
3. L-Aspartate 4-semialdehyde <=> (2S,4S)-4-Hydroxy-2,3,4,5-tetrahydrodipicolinate. L-Aspartate 4-semialdehyde + Pyruvate <=> (2S,4S)-4-Hydroxy-2,3,4,5-tetrahydrodipicolinate + H2O (R10147, EC 4.3.3.7). Catalysed by 4-hydroxy-tetrahydrodipicolinate synthase: dapA1 (BGL_1c10990), dapA2 (BGL_1c25950), dapA3 (BGL_1c34350), dapA2 (BGL_2c08830).
4. (2S,4S)-4-Hydroxy-2,3,4,5-tetrahydrodipicolinate <=> 2,3,4,5-Tetrahydrodipicolinate. 2,3,4,5-Tetrahydrodipicolinate + NAD+ + H2O <=> (2S,4S)-4-Hydroxy-2,3,4,5-tetrahydrodipicolinate + NADH + H+ (R04198, EC 1.17.1.8). Catalysed by 4-hydroxy-tetrahydrodipicolinate reductase: dapB (BGL_1c05280). Alternatively: 2,3,4,5-Tetrahydrodipicolinate + NADP+ + H2O <=> (2S,4S)-4-Hydroxy-2,3,4,5-tetrahydrodipicolinate + NADPH + H+ (R04199, EC 1.17.1.8). Catalysed by 4-hydroxy-tetrahydrodipicolinate reductase: dapB.
5. 2,3,4,5-Tetrahydrodipicolinate <=> N-Succinyl-2-L-amino-6-oxoheptanedioate. Succinyl-CoA + 2,3,4,5-Tetrahydrodipicolinate + H2O <=> CoA + N-Succinyl-2-L-amino-6-oxoheptanedioate (R04365, EC 2.3.1.117). Catalysed by 2,3,4,5-tetrahydropyridine-2,6-dicarboxylate N-succinyltransferase: dapD (BGL_1c24710), putative 2 (BGL_2c08270).
6. N-Succinyl-2-L-amino-6-oxoheptanedioate <=> N-Succinyl-LL-2,6-diaminoheptanedioate. N-Succinyl-LL-2,6-diaminoheptanedioate + 2-Oxoglutarate <=> N-Succinyl-2-L-amino-6-oxoheptanedioate + L-Glutamate (R04475, EC 2.6.1.17). Catalysed by acetylornithine/N-succinyldiaminopimelate aminotransferase: BGL_1c30000; N-succinyldiaminopimelate aminotransferase: dapL (BGL_1c24700).
7. N-Succinyl-LL-2,6-diaminoheptanedioate <=> LL-2,6-Diaminoheptanedioate. N-Succinyl-LL-2,6-diaminoheptanedioate + H2O <=> Succinate + LL-2,6-Diaminoheptanedioate (R02734, EC 3.5.1.18). Catalysed by succinyl-diaminopimelate desuccinylase: dapE (BGL_1c24730), argE2 (BGL_1c25280).
8. LL-2,6-Diaminoheptanedioate <=> meso-2,6-Diaminoheptanedioate (R02735, EC 5.1.1.7). Catalysed by diaminopimelate epimerase: BGL_1c35560.
9. meso-2,6-Diaminoheptanedioate <=> L-Lysine. meso-2,6-Diaminoheptanedioate <=> L-Lysine + CO2 (R00451, EC 4.1.1.20). Catalysed by diaminopimelate decarboxylase: lysA (BGL_1c02900).

Cobalamin biosynthesis, cobyrinate a,c-diamide => cobalamin (module M00122, complete in this genome)
1. Cob(II)yrinate a,c diamide <=> Adenosyl cobyrinate a,c diamide. 2 ATP + 2 Cob(II)yrinate a,c diamide + [Reduced NADPH---hemoprotein reductase] <=> 2 Triphosphate + 2 Adenosyl cobyrinate a,c diamide + [Oxidized NADPH---hemoprotein reductase] (R12184, EC 2.5.1.17). Catalysed by cob(I)alamin adenosyltransferase: cobO1 (BGL_1c06050); cob(I)alamin adenosyltransferase: cobO2 (BGL_1c18330).
2. Adenosyl cobyrinate a,c diamide <=> Adenosyl cobyrinate hexaamide. Adenosyl cobyrinate a,c diamide + 4 L-Glutamine + 4 ATP + 4 H2O <=> Adenosyl cobyrinate hexaamide + 4 L-Glutamate + 4 Orthophosphate + 4 ADP (R05225, EC 6.3.5.10). Catalysed by adenosylcobyric acid synthase: cobQ (BGL_1c29630).
3. Adenosyl cobyrinate hexaamide <=> Adenosyl cobinamide. ATP + Adenosyl cobyrinate hexaamide + (R)-1-Aminopropan-2-ol <=> ADP + Orthophosphate + Adenosyl cobinamide (R07302, EC 6.3.1.10). Catalysed by cobalamin biosynthesis protein CobC: cobC (BGL_1c29660); adenosylcobinamide-phosphate synthase: BGL_1c09430, cobD (BGL_1c29650).
4. Adenosyl cobinamide <=> Adenosyl cobinamide phosphate. Adenosyl cobinamide + ATP <=> Adenosyl cobinamide phosphate + ADP (R05221, EC 2.7.1.156). Catalysed by adenosylcobinamide kinase / adenosylcobinamide-phosphate guanylyltransferase: BGL_1c29640. Alternatively: Adenosyl cobinamide + GTP <=> Adenosyl cobinamide phosphate + GDP (R06558, EC 2.7.1.156). Catalysed by adenosylcobinamide kinase / adenosylcobinamide-phosphate guanylyltransferase: BGL_1c29640.
* Alternative to steps 3-4: Adenosyl cobyrinate hexaamide <=> Adenosyl cobinamide phosphate. Adenosyl cobyrinate hexaamide + D-1-Aminopropan-2-ol O-phosphate + ATP <=> Adenosyl cobinamide phosphate + ADP + Orthophosphate (R06529, EC 6.3.1.10). Catalysed by cobalamin biosynthesis protein CobC: cobC; adenosylcobinamide-phosphate synthase: BGL_1c09430, cobD.
5. Adenosyl cobinamide phosphate <=> Adenosine-GDP-cobinamide. Adenosyl cobinamide phosphate + GTP <=> Adenosine-GDP-cobinamide + Diphosphate (R05222, EC 2.7.7.62). Catalysed by adenosylcobinamide kinase / adenosylcobinamide-phosphate guanylyltransferase: BGL_1c29640.
6. New starting compound: Dimethylbenzimidazole <=> N1-(5-Phospho-alpha-D-ribosyl)-5,6-dimethylbenzimidazole. Nicotinate D-ribonucleotide + Dimethylbenzimidazole <=> Nicotinate + N1-(5-Phospho-alpha-D-ribosyl)-5,6-dimethylbenzimidazole + H+ (R04148, EC 2.4.2.21). Catalysed by nicotinate-nucleotide--dimethylbenzimidazole phosphoribosyltransferase: cobT (BGL_1c29700).
7. N1-(5-Phospho-alpha-D-ribosyl)-5,6-dimethylbenzimidazole <=> alpha-Ribazole. N1-(5-Phospho-alpha-D-ribosyl)-5,6-dimethylbenzimidazole + H2O <=> alpha-Ribazole + Orthophosphate (R04594, EC 3.1.3.73). Catalysed by alpha-ribazole phosphatase: BGL_1c29680.
8. Adenosine-GDP-cobinamide + alpha-Ribazole <=> Cobamide coenzyme. Cobamide coenzyme + GMP <=> Adenosine-GDP-cobinamide + alpha-Ribazole (R05223, EC 2.7.8.26). Catalysed by adenosylcobinamide-GDP ribazoletransferase: cobS (BGL_1c29690).

Leucine degradation, leucine => acetoacetate + acetyl-CoA (module M00036, complete in this genome)
1. L-Leucine <=> 4-Methyl-2-oxopentanoate. L-Leucine + 2-Oxoglutarate <=> 4-Methyl-2-oxopentanoate + L-Glutamate (R01090, EC 2.6.1.42). Catalysed by branched-chain amino acid aminotransferase: ilvE (BGL_1c15820), ilvE1 (BGL_2c02500), BGL_2c03810, ilvE2 (BGL_2c07560).
2. 4-Methyl-2-oxopentanoate + Enzyme N6-(lipoyl)lysine => [Dihydrolipoyllysine-residue (2-methylpropanoyl)transferase] S-(3-methylbutanoyl)dihydrolipoyllysine. 4-Methyl-2-oxopentanoate + Thiamin diphosphate <=> 3-Methyl-1-hydroxybutyl-ThPP + CO2 (R07601, EC 1.2.4.4). Catalysed by 2-oxoisovalerate dehydrogenase E1 component subunit alpha: bkdA1 (BGL_2c02400); 2-oxoisovalerate dehydrogenase E1 component subunit beta: bkdA2 (BGL_2c02410). Then: 3-Methyl-1-hydroxybutyl-ThPP + Enzyme N6-(lipoyl)lysine <=> [Dihydrolipoyllysine-residue (2-methylpropanoyl)transferase] S-(3-methylbutanoyl)dihydrolipoyllysine + Thiamin diphosphate (R07602, EC 1.2.4.4). Catalysed by 2-oxoisovalerate dehydrogenase E1 component subunit alpha: bkdA1; 2-oxoisovalerate dehydrogenase E1 component subunit beta: bkdA2.
3. [Dihydrolipoyllysine-residue (2-methylpropanoyl)transferase] S-(3-methylbutanoyl)dihydrolipoyllysine <=> 3-Methylbutanoyl-CoA + Enzyme N6-(dihydrolipoyl)lysine. 3-Methylbutanoyl-CoA + Enzyme N6-(dihydrolipoyl)lysine <=> CoA + [Dihydrolipoyllysine-residue (2-methylpropanoyl)transferase] S-(3-methylbutanoyl)dihydrolipoyllysine (R04097, EC 2.3.1.168). Catalysed by 2-oxoisovalerate dehydrogenase E2 component (dihydrolipoyl transacylase): bkdB (BGL_2c02420).
4. Enzyme N6-(dihydrolipoyl)lysine <=> Enzyme N6-(lipoyl)lysine. Reaction R07618 (odhL, lpdA), as in step 6 of module M00009.
5. From the product of step 3: 3-Methylbutanoyl-CoA <=> 3-Methylcrotonyl-CoA. 3-Methylbutanoyl-CoA + FAD <=> 3-Methylcrotonyl-CoA + FADH2 (R04095, EC 1.3.8.4, 1.3.8.7). Catalysed by acyl-CoA dehydrogenase: BGL_1c14830, BGL_1c20270, BGL_1c21020, BGL_1c27530, BGL_2c22380; isovaleryl-CoA dehydrogenase: BGL_2c14630.
6. 3-Methylcrotonyl-CoA <=> 3-Methylglutaconyl-CoA. ATP + 3-Methylcrotonyl-CoA + HCO3- <=> ADP + Orthophosphate + 3-Methylglutaconyl-CoA (R04138, EC 6.4.1.4). Catalysed by 3-methylcrotonyl-CoA carboxylase alpha subunit: BGL_2c14660; 3-methylcrotonyl-CoA carboxylase beta subunit: BGL_2c14640.
7. 3-Methylglutaconyl-CoA <=> (S)-3-Hydroxy-3-methylglutaryl-CoA. (S)-3-Hydroxy-3-methylglutaryl-CoA <=> 3-Methylglutaconyl-CoA + H2O (R02085, EC 4.2.1.18). Catalysed by methylglutaconyl-CoA hydratase: BGL_2c14650.
8. (S)-3-Hydroxy-3-methylglutaryl-CoA <=> Acetoacetate. (S)-3-Hydroxy-3-methylglutaryl-CoA <=> Acetyl-CoA + Acetoacetate (R01360, EC 4.1.3.4). Catalysed by hydroxymethylglutaryl-CoA lyase: mvaB (BGL_1c34390), BGL_2c09920.

Gluconeogenesis, oxaloacetate => fructose-6P (module M00003, complete in this genome)
1. Oxaloacetate <=> Phosphoenolpyruvate. GTP + Oxaloacetate <=> GDP + Phosphoenolpyruvate + CO2 (R00431, EC 4.1.1.32). Catalysed by phosphoenolpyruvate carboxykinase (GTP): pckG (BGL_1c12030). Alternatively: ITP + Oxaloacetate <=> IDP + Phosphoenolpyruvate + CO2 (R00726, EC 4.1.1.32). Catalysed by phosphoenolpyruvate carboxykinase (GTP): pckG.
2. Phosphoenolpyruvate <=> 2-Phospho-D-glycerate. 2-Phospho-D-glycerate <=> Phosphoenolpyruvate + H2O (R00658, EC 4.2.1.11). Catalysed by enolase 1/2/3: BGL_1c26070.
3. 2-Phospho-D-glycerate <=> 3-Phospho-D-glycerate (R01518, EC 5.4.2.11). Catalysed by 2,3-bisphosphoglycerate-dependent phosphoglycerate mutase: BGL_1c33550; 2,3-bisphosphoglycerate-dependent phosphoglycerate mutase: gpmB (BGL_1c05590).
4. 3-Phospho-D-glycerate <=> 3-Phospho-D-glyceroyl phosphate. ATP + 3-Phospho-D-glycerate <=> ADP + 3-Phospho-D-glyceroyl phosphate (R01512, EC 2.7.2.3). Catalysed by phosphoglycerate kinase: pgk (BGL_1c31220).
5. 3-Phospho-D-glyceroyl phosphate <=> D-Glyceraldehyde 3-phosphate. D-Glyceraldehyde 3-phosphate + Orthophosphate + NAD+ <=> 3-Phospho-D-glyceroyl phosphate + NADH + H+ (R01061, EC 1.2.1.12). Catalysed by glyceraldehyde 3-phosphate dehydrogenase (phosphorylating): gap (BGL_1c05210).
6. D-Glyceraldehyde 3-phosphate <=> Glycerone phosphate (R01015, EC 5.3.1.1). Catalysed by triosephosphate isomerase (TIM): BGL_1c27770.
7. Glycerone phosphate + D-Glyceraldehyde 3-phosphate <=> D-Fructose 1,6-bisphosphate. D-Fructose 1,6-bisphosphate <=> Glycerone phosphate + D-Glyceraldehyde 3-phosphate (R01068, EC 4.1.2.13). Catalysed by fructose-bisphosphate aldolase, class II: cbbA (BGL_1c31200).
8. D-Fructose 1,6-bisphosphate <=> D-Fructose 6-phosphate. D-Fructose 1,6-bisphosphate + H2O <=> D-Fructose 6-phosphate + Orthophosphate (R00762, EC 3.1.3.11). Catalysed by fructose-1,6-bisphosphatase I: fbp (BGL_1c08770).

Ubiquinone biosynthesis, prokaryotes, chorismate (+ polyprenyl-PP) => ubiquinol (module M00117, complete in this genome)
1. Chorismate <=> 4-Hydroxybenzoate. 4-Hydroxybenzoate + Pyruvate <=> Chorismate (R01302, EC 4.1.3.40). Catalysed by chorismate lyase: BGL_1c28670.
2. 4-Hydroxybenzoate + all-trans-Polyprenyl diphosphate <=> 4-Hydroxy-3-polyprenylbenzoate. all-trans-Polyprenyl diphosphate + 4-Hydroxybenzoate <=> 4-Hydroxy-3-polyprenylbenzoate + Diphosphate (R05000, EC 2.5.1.39). Catalysed by 4-hydroxybenzoate polyprenyltransferase: ubiA (BGL_1c05980).
3. 4-Hydroxy-3-polyprenylbenzoate <=> 2-Polyprenylphenol. 2-Polyprenylphenol + CO2 <=> 4-Hydroxy-3-polyprenylbenzoate (R04985, EC 4.1.1.98). Catalysed by 4-hydroxy-3-polyprenylbenzoate decarboxylase: ubiD (BGL_1c07810); flavin prenyltransferase: ubiX (BGL_1c03860).
4. 2-Polyprenylphenol <=> 2-Polyprenyl-6-hydroxyphenol. 2-Polyprenylphenol + NADPH + H+ + Oxygen <=> 2-Polyprenyl-6-hydroxyphenol + NADP+ + H2O (R08768, EC 1.14.13.240). Catalysed by 2-polyprenylphenol 6-hydroxylase: BGL_1c04000.
5. 2-Polyprenyl-6-hydroxyphenol <=> 2-Polyprenyl-6-methoxyphenol. 2-Polyprenyl-6-hydroxyphenol + S-Adenosyl-L-methionine <=> 2-Polyprenyl-6-methoxyphenol + S-Adenosyl-L-homocysteine (R08769, EC 2.1.1.222). Catalysed by 2-polyprenyl-6-hydroxyphenyl methylase / 3-demethylubiquinone-9 3-methyltransferase: ubiG2 (BGL_1c09050).
6. 2-Polyprenyl-6-methoxyphenol <=> 2-Methoxy-6-all-trans-polyprenyl-1,4-benzoquinol. 2-Polyprenyl-6-methoxyphenol + Oxygen <=> 2-Methoxy-6-all-trans-polyprenyl-1,4-benzoquinol + H2O (R12658, EC 1.14.13.-). Catalysed by 2-octaprenyl-6-methoxyphenol hydroxylase: ubiH (BGL_1c05680).
7. 2-Methoxy-6-all-trans-polyprenyl-1,4-benzoquinol <=> 5-Methoxy-2-methyl-3-(all-trans-polyprenyl)benzene-1,4-diol. S-Adenosyl-L-methionine + 2-Methoxy-6-all-trans-polyprenyl-1,4-benzoquinol <=> S-Adenosyl-L-homocysteine + 5-Methoxy-2-methyl-3-(all-trans-polyprenyl)benzene-1,4-diol (R09737, EC 2.1.1.201). Catalysed by demethylmenaquinone methyltransferase / 2-methoxy-6-polyprenyl-1,4-benzoquinol methylase: ubiE (BGL_1c32480).
8. 5-Methoxy-2-methyl-3-(all-trans-polyprenyl)benzene-1,4-diol <=> 3-Demethylubiquinol. 5-Methoxy-2-methyl-3-(all-trans-polyprenyl)benzene-1,4-diol + Reduced acceptor + Oxygen <=> 3-Demethylubiquinol + Acceptor + H2O (R12067, EC 1.14.99.60). Catalysed by 3-demethoxyubiquinol 3-hydroxylase: BGL_1c04390.
9. 3-Demethylubiquinol <=> Ubiquinol. S-Adenosyl-L-methionine + 3-Demethylubiquinol <=> S-Adenosyl-L-homocysteine + Ubiquinol (R12657, EC 2.1.1.64). Catalysed by 2-polyprenyl-6-hydroxyphenyl methylase / 3-demethylubiquinone-9 3-methyltransferase: ubiG2.

Methylcitrate cycle (module M00982, complete in this genome)
1. Oxaloacetate + Propanoyl-CoA <=> 2-Methylcitrate. 2-Methylcitrate + CoA <=> Propanoyl-CoA + Oxaloacetate + H2O (R00931, EC 2.3.3.5). Catalysed by 2-methylcitrate synthase: prpC.
2. 2-Methylcitrate <=> 2-Methyl-trans-aconitate. 2-Methylcitrate <=> 2-Methyl-trans-aconitate + H2O (R11263, EC 4.2.1.117). Catalysed by 2-methylcitrate dehydratase (2-methyl-trans-aconitate forming): BGL_2c28560.
3. 2-Methyl-trans-aconitate <=> (Z)-But-2-ene-1,2,3-tricarboxylate (R11264, EC 5.3.3.-). Catalysed by 2-methylaconitate isomerase: prpF (BGL_2c28550).
* Alternative to steps 2-3: 2-Methylcitrate <=> (Z)-But-2-ene-1,2,3-tricarboxylate. 2-Methylcitrate <=> (Z)-But-2-ene-1,2,3-tricarboxylate + H2O (R04424, EC 4.2.1.79). Catalysed by 2-methylcitrate dehydratase: prpD1 (BGL_2c18250), prpD2 (BGL_2c20420).
4. (Z)-But-2-ene-1,2,3-tricarboxylate <=> (2S,3R)-3-Hydroxybutane-1,2,3-tricarboxylate. (2S,3R)-3-Hydroxybutane-1,2,3-tricarboxylate <=> (Z)-But-2-ene-1,2,3-tricarboxylate + H2O (R04425, EC 4.2.1.99). Catalysed by aconitate hydratase 2 / 2-methylisocitrate dehydratase: acnB; aconitate hydratase A / 2-methylisocitrate dehydratase: acnA, acn.
5. (2S,3R)-3-Hydroxybutane-1,2,3-tricarboxylate <=> Succinate. (2S,3R)-3-Hydroxybutane-1,2,3-tricarboxylate <=> Pyruvate + Succinate (R00409, EC 4.1.3.30). Catalysed by isocitrate/methylisocitrate lyase: aceA (BGL_1c24890); methylisocitrate lyase: prpB (BGL_2c28580).
6. Succinate <=> Fumarate. Reaction R02164 (sdhA, sdhB, sdhC, sdhD), as in step 8 of module M00009.
7. Fumarate <=> (S)-Malate. Reaction R01082 (fumA, BGL_2c11260, BGL_2c11270, fumC), as in step 9 of module M00009.
8. (S)-Malate <=> Oxaloacetate. Reaction R00342 (mdh), as in step 10 of module M00009.

Deoxyribonucleotide biosynthesis, ADP/GDP/CDP/UDP => dATP/dGTP/dCTP/dUTP (module M00053, complete in this genome)
1. ADP <=> dADP. dADP + Thioredoxin disulfide + H2O <=> Thioredoxin + ADP (R02017, EC 1.17.4.1). Catalysed by ribonucleoside-diphosphate reductase alpha chain: nrdA (BGL_1c04830); ribonucleoside-diphosphate reductase beta chain: nrdB (BGL_1c04840), nrdB (BGL_2c07110).
2. dADP <=> dATP. ATP + dADP <=> ADP + dATP (R01137, EC 2.7.4.6). Catalysed by nucleoside-diphosphate kinase: ndk (BGL_1c22430).
3. New starting compound: GDP <=> dGDP. dGDP + Thioredoxin disulfide + H2O <=> GDP + Thioredoxin (R02019, EC 1.17.4.1). Catalysed by ribonucleoside-diphosphate reductase alpha chain: nrdA; ribonucleoside-diphosphate reductase beta chain: nrdB.
4. dGDP <=> dGTP. ATP + dGDP <=> ADP + dGTP (R01857, EC 2.7.4.6). Catalysed by nucleoside-diphosphate kinase: ndk.
5. New starting compound: CDP <=> dCDP. dCDP + Thioredoxin disulfide + H2O <=> Thioredoxin + CDP (R02024, EC 1.17.4.1). Catalysed by ribonucleoside-diphosphate reductase alpha chain: nrdA; ribonucleoside-diphosphate reductase beta chain: nrdB.
6. dCDP <=> dCTP. ATP + dCDP <=> ADP + dCTP (R02326, EC 2.7.4.6). Catalysed by nucleoside-diphosphate kinase: ndk.
7. New starting compound: UDP <=> dUDP. dUDP + Thioredoxin disulfide + H2O <=> Thioredoxin + UDP (R02018, EC 1.17.4.1). Catalysed by ribonucleoside-diphosphate reductase alpha chain: nrdA; ribonucleoside-diphosphate reductase beta chain: nrdB.
8. dUDP <=> dUTP. ATP + dUDP <=> ADP + dUTP (R02331, EC 2.7.4.6). Catalysed by nucleoside-diphosphate kinase: ndk.

NAD biosynthesis, aspartate => quinolinate => NAD (module M00115, complete in this genome)
1. L-Aspartate <=> Iminoaspartate. L-Aspartate + Oxygen <=> Iminoaspartate + Hydrogen peroxide (R00481, EC 1.4.3.16). Catalysed by L-aspartate oxidase: nadB (BGL_1c30110). Alternatively: L-Aspartate + NAD+ <=> Iminoaspartate + NADH + H+ (R07410, EC 1.4.1.21). Catalysed by aspartate dehydrogenase: BGL_2c01270. Alternatively: L-Aspartate + NADP+ <=> Iminoaspartate + NADPH + H+ (R07407, EC 1.4.1.21). Catalysed by aspartate dehydrogenase: BGL_2c01270.
2. Iminoaspartate <=> Quinolinate. Quinolinate + 2 H2O + Orthophosphate <=> Iminoaspartate + Glycerone phosphate (R04292, EC 2.5.1.72). Catalysed by quinolinate synthase: nadA (BGL_1c30130).
3. Quinolinate <=> Nicotinate D-ribonucleotide. Nicotinate D-ribonucleotide + Diphosphate + CO2 <=> Quinolinate + 5-Phospho-alpha-D-ribose 1-diphosphate (R03348, EC 2.4.2.19). Catalysed by nicotinate-nucleotide pyrophosphorylase (carboxylating): nadC (BGL_1c30120).
4. Nicotinate D-ribonucleotide <=> Deamino-NAD+. ATP + Nicotinate D-ribonucleotide <=> Diphosphate + Deamino-NAD+ (R03005, EC 2.7.7.18). Catalysed by nicotinate-nucleotide adenylyltransferase: BGL_1c28180.
5. Deamino-NAD+ <=> NAD+. ATP + Deamino-NAD+ + Ammonia <=> AMP + Diphosphate + NAD+ (R00189, EC 6.3.1.5). Catalysed by NAD+ synthase: nadE (BGL_2c05340). Alternatively: ATP + Deamino-NAD+ + L-Glutamine + H2O <=> AMP + Diphosphate + NAD+ + L-Glutamate (R00257, EC 6.3.5.1). Catalysed by NAD+ synthase (glutamine-hydrolysing): nadE (BGL_1c29350), BGL_2c00980.

Ubiquinone biosynthesis, O2-independent, prokaryotes, chorismate (+ polyprenyl-PP) => ubiquinol (module M00989, complete in this genome)
1. Chorismate <=> 4-Hydroxybenzoate. Reaction R01302 (BGL_1c28670), as in step 1 of module M00117.
2. 4-Hydroxybenzoate + all-trans-Polyprenyl diphosphate <=> 4-Hydroxy-3-polyprenylbenzoate. Reaction R05000 (ubiA), as in step 2 of module M00117.
3. 4-Hydroxy-3-polyprenylbenzoate <=> 2-Polyprenylphenol. Reaction R04985 (ubiD, ubiX), as in step 3 of module M00117.
4. 2-Polyprenylphenol <=> 2-Polyprenyl-6-hydroxyphenol. 2-Polyprenylphenol + Prephenate + Acceptor <=> 2-Polyprenyl-6-hydroxyphenol + Phenylpyruvate + CO2 + Reduced acceptor (R13439, EC 1.97.1.15). Catalysed by 2-(all-trans-polyprenyl)phenol 6-hydroxylase (prephenate) UbiU: BGL_2c23670; 2-(all-trans-polyprenyl)phenol 6-hydroxylase (prephenate) UbiV: BGL_2c23680.
5. 2-Polyprenyl-6-hydroxyphenol <=> 2-Polyprenyl-6-methoxyphenol. Reaction R08769 (ubiG2), as in step 5 of module M00117.
6. 2-Polyprenyl-6-methoxyphenol <=> 2-Methoxy-6-all-trans-polyprenyl-1,4-benzoquinol. 2-Polyprenyl-6-methoxyphenol + Prephenate + Acceptor <=> 2-Methoxy-6-all-trans-polyprenyl-1,4-benzoquinol + Phenylpyruvate + CO2 + Reduced acceptor (R13440, EC 1.97.1.15). Catalysed by 2-(all-trans-polyprenyl)phenol 6-hydroxylase (prephenate) UbiU: BGL_2c23670; 2-(all-trans-polyprenyl)phenol 6-hydroxylase (prephenate) UbiV: BGL_2c23680.
7. 2-Methoxy-6-all-trans-polyprenyl-1,4-benzoquinol <=> 5-Methoxy-2-methyl-3-(all-trans-polyprenyl)benzene-1,4-diol. Reaction R09737 (ubiE), as in step 7 of module M00117.
8. 5-Methoxy-2-methyl-3-(all-trans-polyprenyl)benzene-1,4-diol <=> 3-Demethylubiquinol. 5-Methoxy-2-methyl-3-(all-trans-polyprenyl)benzene-1,4-diol + Prephenate + Acceptor <=> 3-Demethylubiquinol + Phenylpyruvate + CO2 + Reduced acceptor (R13441, EC 1.97.1.15). Catalysed by 2-(all-trans-polyprenyl)phenol 6-hydroxylase (prephenate) UbiU: BGL_2c23670; 2-(all-trans-polyprenyl)phenol 6-hydroxylase (prephenate) UbiV: BGL_2c23680.
9. 3-Demethylubiquinol <=> Ubiquinol. Reaction R12657 (ubiG2), as in step 9 of module M00117.

PreQ1 biosynthesis, GTP => 7-Aminomethyl-7-deazaguanine (module M00988, complete in this genome)
1. GTP <=> Formamidopyrimidine nucleoside triphosphate. Reaction R00428 (folE1, folE2, BGL_2c21440), as in step 1 of module M00126.
2. Formamidopyrimidine nucleoside triphosphate <=> 2,5-Diaminopyrimidine nucleoside triphosphate. Reaction R05046 (folE1, folE2, BGL_2c21440), as in step 2 of module M00126.
3. 2,5-Diaminopyrimidine nucleoside triphosphate <=> 2,5-Diamino-6-(5'-triphosphoryl-3',4'-trihydroxy-2'-oxopentyl)-amino-4-oxopyrimidine. Reaction R05048 (folE1, folE2, BGL_2c21440), as in step 3 of module M00126.
4. 2,5-Diamino-6-(5'-triphosphoryl-3',4'-trihydroxy-2'-oxopentyl)-amino-4-oxopyrimidine <=> 7,8-Dihydroneopterin 3'-triphosphate. Reaction R04639 (folE1, folE2, BGL_2c21440), as in step 4 of module M00126.
